Nucleotide metabolism - Streptococcus constellatus subsp. pharyngis C232
KEGG pathway scon01232
Organism: Streptococcus constellatus subsp. pharyngis C232 (Prokaryotes > Bacteria > Bacilli > Streptococcus)
Projected from a reference pathway through KEGG orthologs, so not all of it need apply to this organism.
Class: Pathway map

Deoxyribonucleotide biosynthesis, ADP/GDP/CDP/UDP => dATP/dGTP/dCTP/dUTP (module M00053, complete in this genome):
Step 1: ADP => dADP. dADP + Thioredoxin disulfide + H2O <=> Thioredoxin + ADP (R02017, EC 1.17.4.1). Catalysed by ribonucleoside-diphosphate reductase alpha chain: nrdE (SCRE_1350); ribonucleoside-diphosphate reductase beta chain: nrdF (SCRE_1352).
Step 2: dADP <=> dATP. ATP + dADP <=> ADP + dATP (R01137, EC 2.7.4.6). Catalysed by nucleoside-diphosphate kinase: ndk (SCRE_0968).
Step 3: New starting compound: GDP => dGDP. dGDP + Thioredoxin disulfide + H2O <=> GDP + Thioredoxin (R02019, EC 1.17.4.1). Catalysed by ribonucleoside-diphosphate reductase alpha chain: nrdE; ribonucleoside-diphosphate reductase beta chain: nrdF.
Step 4: dGDP <=> dGTP. ATP + dGDP <=> ADP + dGTP (R01857, EC 2.7.4.6). Catalysed by nucleoside-diphosphate kinase: ndk.
Step 5: New starting compound: CDP => dCDP. dCDP + Thioredoxin disulfide + H2O <=> Thioredoxin + CDP (R02024, EC 1.17.4.1). Catalysed by ribonucleoside-diphosphate reductase alpha chain: nrdE; ribonucleoside-diphosphate reductase beta chain: nrdF.
Step 6: dCDP <=> dCTP. ATP + dCDP <=> ADP + dCTP (R02326, EC 2.7.4.6). Catalysed by nucleoside-diphosphate kinase: ndk.
Step 7: New starting compound: UDP <=> dUDP. dUDP + Thioredoxin disulfide + H2O <=> Thioredoxin + UDP (R02018, EC 1.17.4.1). Catalysed by ribonucleoside-diphosphate reductase alpha chain: nrdE; ribonucleoside-diphosphate reductase beta chain: nrdF.
Step 8: dUDP <=> dUTP. ATP + dUDP <=> ADP + dUTP (R02331, EC 2.7.4.6). Catalysed by nucleoside-diphosphate kinase: ndk.

Pyrimidine deoxyribonucleotide biosynthesis, UDP => dTTP (module M00938, complete in this genome):
Step 1: UDP <=> dUDP. Reaction R02018 (nrdE, nrdF), as in step 7 of module M00053.
Step 2: dUDP <=> dUTP. Reaction R02331 (ndk), as in step 8 of module M00053.
Step 3: dUTP => dUMP. dUTP + H2O <=> dUMP + Diphosphate (R02100, EC 3.6.1.23). Catalysed by dUTP diphosphatase: dut (SCRE_1704).
Step 4: dUMP => dTMP. dUMP + 5,10-Methylenetetrahydrofolate <=> Dihydrofolate + dTMP (R02101, EC 2.1.1.45). Catalysed by thymidylate synthase: thyA (SCRE_0989).
Step 5: dTMP => dTDP. ATP + dTMP <=> ADP + dTDP (R02094, EC 2.7.4.9). Catalysed by dTMP kinase: tmk (SCRE_0506).
Step 6: dTDP <=> dTTP. ATP + dTDP <=> ADP + dTTP (R02093, EC 2.7.4.6). Catalysed by nucleoside-diphosphate kinase: ndk.

Guanine ribonucleotide biosynthesis, IMP => GDP,GTP (module M00050, complete in this genome):
Step 1: IMP => Xanthosine 5'-phosphate. IMP + NAD+ + H2O <=> Xanthosine 5'-phosphate + NADH + H+ (R01130, EC 1.1.1.205). Catalysed by IMP dehydrogenase: guaB (SCRE_1884).
Step 2: Xanthosine 5'-phosphate => GMP. ATP + Xanthosine 5'-phosphate + Ammonia <=> AMP + Diphosphate + GMP (R01230, EC 6.3.5.2). Catalysed by GMP synthase (glutamine-hydrolysing): guaA (SCRE_0858). Alternatively: ATP + Xanthosine 5'-phosphate + L-Glutamine + H2O <=> AMP + Diphosphate + GMP + L-Glutamate (R01231, EC 6.3.5.2). Catalysed by GMP synthase (glutamine-hydrolysing): guaA.
Step 3: GMP <=> GDP. ATP + GMP <=> ADP + GDP (R00332, EC 2.7.4.8). Catalysed by guanylate kinase: gmk (SCRE_0409).
Step 4: GDP <=> GTP. ATP + GDP <=> ADP + GTP (R00330, EC 2.7.4.6). Catalysed by nucleoside-diphosphate kinase: ndk.

Pyrimidine ribonucleotide biosynthesis, UMP => UDP/UTP,CDP/CTP (module M00052, complete in this genome):
Step 1: UMP <=> UDP. ATP + UMP <=> ADP + UDP (R00158, EC 2.7.4.22). Catalysed by uridylate kinase: pyrH (SCRE_0549).
Step 2: UDP <=> UTP. ATP + UDP <=> ADP + UTP (R00156, EC 2.7.4.6). Catalysed by nucleoside-diphosphate kinase: ndk.
Step 3: UTP => CTP. ATP + UTP + Ammonia <=> ADP + Orthophosphate + CTP (R00571, EC 6.3.4.2). Catalysed by CTP synthase: pyrG (SCRE_1565). Alternatively: ATP + UTP + L-Glutamine + H2O <=> ADP + Orthophosphate + CTP + L-Glutamate (R00573, EC 6.3.4.2). Catalysed by CTP synthase: pyrG.
Step 4: CTP <=> CDP. ATP + CDP <=> ADP + CTP (R00570, EC 2.7.4.6). Catalysed by nucleoside-diphosphate kinase: ndk.

Adenine ribonucleotide biosynthesis, IMP => ADP,ATP (module M00049, complete in this genome):
Step 1: IMP => N6-(1,2-Dicarboxyethyl)-AMP. GTP + IMP + L-Aspartate <=> GDP + Orthophosphate + N6-(1,2-Dicarboxyethyl)-AMP (R01135, EC 6.3.4.4). Catalysed by adenylosuccinate synthase: purA (SCRE_0142).
Step 2: N6-(1,2-Dicarboxyethyl)-AMP => AMP. N6-(1,2-Dicarboxyethyl)-AMP <=> Fumarate + AMP (R01083, EC 4.3.2.2). Catalysed by adenylosuccinate lyase: purB (SCRE_0062).
Step 3: AMP <=> ADP. ATP + AMP <=> 2 ADP (R00127, EC 2.7.4.3). Catalysed by adenylate kinase: adk (SCRE_1741).
Step 4: ADP <=> ATP. ATP + NDP <=> ADP + Nucleoside triphosphate (R00331, EC 2.7.4.6). Catalysed by nucleoside-diphosphate kinase: ndk.

Further reactions:
- Inosine <=> Hypoxanthine. Inosine + Orthophosphate <=> Hypoxanthine + alpha-D-Ribose 1-phosphate (R01863, EC 2.4.2.1). Catalysed by purine-nucleoside phosphorylase: punA (SCRE_1296); purine-nucleoside phosphorylase: deoD (SCRE_1295).
- Guanosine <=> Guanine. Guanosine + Orthophosphate <=> Guanine + alpha-D-Ribose 1-phosphate (R02147, EC 2.4.2.1). Catalysed by purine-nucleoside phosphorylase: punA; purine-nucleoside phosphorylase: deoD.
- Adenine <=> AMP. AMP + Diphosphate <=> Adenine + 5-Phospho-alpha-D-ribose 1-diphosphate (R00190, EC 2.4.2.7). Catalysed by adenine phosphoribosyltransferase: apt (SCRE_0660).
- Hypoxanthine => IMP. IMP + Diphosphate <=> Hypoxanthine + 5-Phospho-alpha-D-ribose 1-diphosphate (R01132, EC 2.4.2.8). Catalysed by hypoxanthine phosphoribosyltransferase: hpt (SCRE_0013).
- GMP => IMP. IMP + Ammonia + NADP+ <=> GMP + NADPH + H+ (R01134, EC 1.7.1.7). Catalysed by GMP reductase: guaC (SCRE_0838).
- Deoxyguanosine <=> Guanine. Deoxyguanosine + Orthophosphate <=> Guanine + 2-Deoxy-D-ribose 1-phosphate (R01969, EC 2.4.2.1). Catalysed by purine-nucleoside phosphorylase: punA; purine-nucleoside phosphorylase: deoD.
- Guanine => GMP. GMP + Diphosphate <=> Guanine + 5-Phospho-alpha-D-ribose 1-diphosphate (R01229, EC 2.4.2.8). Catalysed by hypoxanthine phosphoribosyltransferase: hpt.
- dGMP <=> dGDP. ATP + dGMP <=> ADP + dGDP (R02090, EC 2.7.4.8). Catalysed by guanylate kinase: gmk.
- Uracil => UMP. UMP + Diphosphate <=> Uracil + 5-Phospho-alpha-D-ribose 1-diphosphate (R00966, EC 2.4.2.9). Catalysed by uracil phosphoribosyltransferase: upp (SCRE_0496); pyrimidine operon attenuation protein / uracil phosphoribosyltransferase: pyrR (SCRE_0963).
- UMP => Uridine. UMP + H2O <=> Uridine + Orthophosphate (R00963, EC 3.1.3.-). Catalysed by pyrimidine 5'-nucleotidase: SCRE_1852.
- Uridine => UMP. ATP + Uridine <=> ADP + UMP (R00964, EC 2.7.1.48). Catalysed by uridine kinase: udk (SCRE_1026).
- Uridine => UMP. GTP + Uridine <=> GDP + UMP (R00968, EC 2.7.1.48). Catalysed by uridine kinase: udk.
- Uridine <=> Uracil. Uridine + Orthophosphate <=> Uracil + alpha-D-Ribose 1-phosphate (R01876, EC 2.4.2.2). Catalysed by pyrimidine-nucleoside phosphorylase: pdp (SCRE_0932).
- CMP => Cytidine. CMP + H2O <=> Cytidine + Orthophosphate (R00511, EC 3.1.3.-). Catalysed by pyrimidine 5'-nucleotidase: SCRE_1852.
- Cytidine => CMP. ATP + Cytidine <=> ADP + CMP (R00513, EC 2.7.1.48). Catalysed by uridine kinase: udk.
- CMP <=> CDP. ATP + CMP <=> ADP + CDP (R00512, EC 2.7.4.25). Catalysed by CMP/dCMP kinase: cmk (SCRE_1032).
- Cytidine => CMP. GTP + Cytidine <=> GDP + CMP (R00517, EC 2.7.1.48). Catalysed by uridine kinase: udk.
- Cytidine => Uridine. Cytidine + H2O <=> Uridine + Ammonia (R01878, EC 3.5.4.5). Catalysed by cytidine deaminase: cdd (SCRE_0930).
- Cytidine <=> Cytosine. Cytidine + Orthophosphate <=> Cytosine + alpha-D-Ribose 1-phosphate (R02296, EC 2.4.2.2). Catalysed by pyrimidine-nucleoside phosphorylase: pdp.
- dCMP => dUMP. dCMP + H2O <=> dUMP + Ammonia (R01663, EC 3.5.4.12). Catalysed by dCMP deaminase: SCRE_0906.
- dUMP => dUDP. ATP + dUMP <=> ADP + dUDP (R02098, EC 2.7.4.9). Catalysed by dTMP kinase: tmk.
- dUMP => Deoxyuridine. dUMP + H2O <=> Deoxyuridine + Orthophosphate (R02102, EC 3.1.3.-). Catalysed by pyrimidine 5'-nucleotidase: SCRE_1852.
- Deoxyuridine => dUMP. ATP + Deoxyuridine <=> ADP + dUMP (R02099, EC 2.7.1.21). Catalysed by thymidine kinase: tdk (SCRE_0841).
- dCMP => Deoxycytidine. dCMP + H2O <=> Deoxycytidine + Orthophosphate (R01664, EC 3.1.3.-). Catalysed by pyrimidine 5'-nucleotidase: SCRE_1852.
- dCMP <=> dCDP. ATP + dCMP <=> ADP + dCDP (R01665, EC 2.7.4.25). Catalysed by CMP/dCMP kinase: cmk.
- Deoxycytidine => Deoxyuridine. Deoxycytidine + H2O <=> Deoxyuridine + Ammonia (R02485, EC 3.5.4.5). Catalysed by cytidine deaminase: cdd.
- dTMP => Thymidine. dTMP + H2O <=> Thymidine + Orthophosphate (R01569, EC 3.1.3.-). Catalysed by pyrimidine 5'-nucleotidase: SCRE_1852.
- Thymidine => dTMP. ATP + Thymidine <=> ADP + dTMP (R01567, EC 2.7.1.21). Catalysed by thymidine kinase: tdk.
- Thymidine <=> Thymine. Thymidine + Orthophosphate <=> Thymine + 2-Deoxy-D-ribose 1-phosphate (R01570, EC 2.4.2.2). Catalysed by pyrimidine-nucleoside phosphorylase: pdp.
- Adenosine <=> Adenine. Adenosine + Orthophosphate <=> Adenine + alpha-D-Ribose 1-phosphate (R01561, EC 2.4.2.1). Catalysed by purine-nucleoside phosphorylase: punA; purine-nucleoside phosphorylase: deoD.
- Xanthine => Xanthosine 5'-phosphate. Xanthosine 5'-phosphate + Diphosphate <=> Xanthine + 5-Phospho-alpha-D-ribose 1-diphosphate (R02142, EC 2.4.2.8). Catalysed by hypoxanthine phosphoribosyltransferase: hpt.
- Xanthosine <=> Xanthine. Xanthosine + Orthophosphate <=> Xanthine + alpha-D-Ribose 1-phosphate (R02297, EC 2.4.2.1). Catalysed by purine-nucleoside phosphorylase: punA; purine-nucleoside phosphorylase: deoD.
- ATP => dATP. ATP + Formate <=> dATP + CO2 + H2O (R11634, EC 1.1.98.6). Catalysed by ribonucleoside-triphosphate reductase (formate): nrdD (SCRE_1784).
- GTP => dGTP. GTP + Formate <=> dGTP + CO2 + H2O (R11633, EC 1.1.98.6). Catalysed by ribonucleoside-triphosphate reductase (formate): nrdD.
- UTP => dUTP. UTP + Formate <=> dUTP + CO2 + H2O (R11635, EC 1.1.98.6). Catalysed by ribonucleoside-triphosphate reductase (formate): nrdD.
- CTP => dCTP. CTP + Formate <=> dCTP + CO2 + H2O (R11636, EC 1.1.98.6). Catalysed by ribonucleoside-triphosphate reductase (formate): nrdD.
- XTP => Xanthosine 5'-phosphate. XTP + H2O <=> Xanthosine 5'-phosphate + Diphosphate (R02720, EC 3.6.1.66). Catalysed by XTP/dITP diphosphohydrolase: SCRE_1451.
- dIDP <=> dITP. ATP + dIDP <=> ADP + dITP (R03530, EC 2.7.4.6). Catalysed by nucleoside-diphosphate kinase: ndk.
- dITP => 2'-Deoxyinosine 5'-phosphate. dITP + H2O <=> 2'-Deoxyinosine 5'-phosphate + Diphosphate (R03531, EC 3.6.1.66). Catalysed by XTP/dITP diphosphohydrolase: SCRE_1451.
- Deoxyinosine <=> Hypoxanthine. Deoxyinosine + Orthophosphate <=> Hypoxanthine + 2-Deoxy-D-ribose 1-phosphate (R02748, EC 2.4.2.1). Catalysed by purine-nucleoside phosphorylase: punA; purine-nucleoside phosphorylase: deoD.
- IDP <=> ITP. ATP + IDP <=> ADP + ITP (R00722, EC 2.7.4.6). Catalysed by nucleoside-diphosphate kinase: ndk.
- dAMP <=> dADP. ATP + dAMP <=> ADP + dADP (R01547, EC 2.7.4.3). Catalysed by adenylate kinase: adk.
- Deoxyadenosine <=> Adenine. Deoxyadenosine + Orthophosphate <=> Adenine + 2-Deoxy-D-ribose 1-phosphate (R02557, EC 2.4.2.1). Catalysed by purine-nucleoside phosphorylase: punA; purine-nucleoside phosphorylase: deoD.

Modules complete in this genome:
- Adenine ribonucleotide biosynthesis, IMP => ADP,ATP (M00049)
- Guanine ribonucleotide biosynthesis, IMP => GDP,GTP (M00050)
- Pyrimidine ribonucleotide biosynthesis, UMP => UDP/UTP,CDP/CTP (M00052)
- Deoxyribonucleotide biosynthesis, ADP/GDP/CDP/UDP => dATP/dGTP/dCTP/dUTP (M00053)
- Pyrimidine deoxyribonucleotide biosynthesis, UDP => dTTP (M00938)
